One subsystem of AGORA2 Klebsiella pneumoniae subsp pneumoniae KPNIH2, a genome-scale metabolic model of Klebsiella pneumoniae subsp pneumoniae KPNIH2, version 2.01: 19 reactions and 48 genes.
Reactions are grouped by the subsystem they have in other AGORA2 strains.

1. 2-Hydroxy-3-oxoadipate glyoxylate-lyase (carboxylating)
   2-Hydroxy-3-oxoadipate + Carbon dioxide <=> 2-Oxoglutarate + glyoxylate + proton  (cytoplasm)
   Genes: KPNIH2_RS27045

2. Glyoxylate Oxidase
   glyoxylate + Water + Nicotinamide adenine dinucleotide => 2 proton + Nicotinamide adenine dinucleotide - reduced + oxalate(2-)  (cytoplasm)
   Genes: WP_004151568.1 or WP_004150814.1 or WP_004152003.1 or KPNIH2_RS11120 or WP_004151035.1 or WP_004151810.1 or WP_004151779.1 or KPNIH2_RS10075 or KPNIH2_RS20030 or WP_002915818.1 or WP_002901243.1
   MetaNetX MNXR100304

3. Glyoxylate synthase, reversible, EC 2.3.3.9
   Coenzyme A + proton + L-malate <=> Acetyl-CoA + glyoxylate + Water  (cytoplasm)
   Genes: 1087441.3.3300_44.peg
   MetaNetX MNXR3388

4. Glycolate dehydrogenase (NAD), EC 1.1.1.26
   glyoxylate + proton + Nicotinamide adenine dinucleotide - reduced => glycolate + Nicotinamide adenine dinucleotide  (cytoplasm)
   Genes: WP_002901726.1 and unknown gene
   MetaNetX MNXR2759

5. Glycolate Dehydrogenase (NADP), EC 1.1.1.79
   glyoxylate + proton + Nicotinamide adenine dinucleotide phosphate - reduced => glycolate + Nicotinamide adenine dinucleotide phosphate  (cytoplasm)
   Genes: WP_002901726.1 and unknown gene
   Rhea 10995; KEGG R00465; MetaNetX MNXR100332

6. N,N-Dimethylformamide amidohydrolase
   DMF|N,N-Dimethylmethanamide|N,N-Dimethylformamide + Water <=> Dimethylamine + Formate  (cytoplasm)
   Genes: KPNIH2_RS21465

7. Formate Dehydrogenase, EC 1.2.1.2
   Formate + Nicotinamide adenine dinucleotide => Carbon dioxide + Nicotinamide adenine dinucleotide - reduced  (cytoplasm)
   Genes: KPNIH2_RS13405 or KPNIH2_RS13390 or KPNIH2_RS13395 or KPNIH2_RS13400 or KPNIH2_RS09360 or KPNIH2_RS09755 or KPNIH2_RS09750 or KPNIH2_RS09765 or KPNIH2_RS09760 or KPNIH2_RS09745
   Rhea 15988; KEGG R00519; MetaNetX MNXR99475

8. formamidase, EC 3.5.1.49
   Formamide + Water => Formate + Ammonium  (cytoplasm)

9. Glycolaldehyde Dehydrogenase, EC 1.2.1.21
   glycolaldehyde + Water + Nicotinamide adenine dinucleotide => glycolate + 2 proton + Nicotinamide adenine dinucleotide - reduced  (cytoplasm)
   Genes: KPNIH2_RS16240
   Rhea 20004; KEGG R01333; MetaNetX MNXR100060

10. Glycoaldehyde:CO2 ligase, EC 4.1.1.40
   Carbon dioxide + glycolaldehyde => proton + 3-hydroxypyruvate  (cytoplasm)
   Genes: WP_002882947.1 or KPNIH2_RS09510 or KPNIH2_RS15205 or KPNIH2_RS16450 or KPNIH2_RS20260 or WP_004143067.1 or WP_002916291.1
   MetaNetX MNXR3013

11. hydroxypyruvate isomerase, EC 5.3.1.22
   3-hydroxypyruvate <=> 2-Hydroxy-3-oxopropanoate  (cytoplasm)
   Genes: KPNIH2_RS14940
   MetaNetX MNXR3014

12. tartronate semialdehyde reductase irreversible
   2-Hydroxy-3-oxopropanoate + proton + Nicotinamide adenine dinucleotide - reduced => D-glycerate + Nicotinamide adenine dinucleotide  (cytoplasm)
   Genes: KPNIH2_RS23960 or WP_002917952.1 or WP_002917952.1 or KPNIH2_RS23960

13. Glycerate Kinase, EC 2.7.1.165, 2.7.1.31
   ATP + D-glycerate => D-Glycerate 2-phosphate + ADP + proton  (cytoplasm)
   Genes: WP_002907739.1 or KPNIH2_RS26525 or KPNIH2_RS07115
   KEGG R08572; MetaNetX MNXR100329

14. (R,R)-tartrate carboxy-lyase (D-glycerate-forming), EC 4.1.1.73
   proton + L-tartrate <=> Carbon dioxide + D-glycerate  (cytoplasm)
   Genes: (KPNIH2_RS08640 or KPNIH2_RS21680) and (KPNIH2_RS08640 or KPNIH2_RS21680)
   MetaNetX MNXR93735

15. tartronate semialdehyde reductase, NADP, EC 1.1.1.60
   2-Hydroxy-3-oxopropanoate + proton + Nicotinamide adenine dinucleotide phosphate - reduced <=> D-glycerate + Nicotinamide adenine dinucleotide phosphate  (cytoplasm)
   Genes: WP_002917952.1 or KPNIH2_RS23960 or WP_002917952.1 or KPNIH2_RS23960
   MetaNetX MNXR6034

16. lacaldehyde reductase (S-propane-1,2-diol forming), EC 1.1.1.77
   proton + (S)-lactaldehyde + Nicotinamide adenine dinucleotide - reduced <=> (S)-propane-1,2-diol + Nicotinamide adenine dinucleotide  (cytoplasm)
   Genes: KPNIH2_RS13635 or WP_002882871.1 or WP_004151075.1 or WP_004151075.1 or WP_002882871.1 or KPNIH2_RS13635
   Rhea 15936; KEGG R02258; MetaNetX MNXR95714

17. Phosphoglycolate Phosphatase, EC 3.1.3.18
   2-phosphonatoglycolate(3-) + Water => glycolate + hydrogenphosphate  (cytoplasm)
   Genes: WP_002920257.1 or KPNIH2_RS19615
   MetaNetX MNXR4193

18. tartrate dehydrogenase, EC 1.1.1.93
   Nicotinamide adenine dinucleotide + L-tartrate <=> proton + Nicotinamide adenine dinucleotide - reduced + Oxaloglycolate  (cytoplasm)
   Genes: ((KPNIH2_RS21680 or KPNIH2_RS08640) and (KPNIH2_RS08640 or KPNIH2_RS21680)) or KPNIH2_RS08640 or WP_002901724.1 or KPNIH2_RS21680 or WP_002898577.1
   MetaNetX MNXR93883

19. meso-Tartaric acid:NAD+ oxidoreductase, EC 1.1.1.93
   Nicotinamide adenine dinucleotide + meso-Tartrate <=> proton + Nicotinamide adenine dinucleotide - reduced + Oxaloglycolate  (cytoplasm)
   Genes: ((KPNIH2_RS21680 or KPNIH2_RS08640) and (KPNIH2_RS21680 or KPNIH2_RS08640)) or WP_002898577.1 or WP_002901724.1 or KPNIH2_RS21680 or KPNIH2_RS08640
   MetaNetX MNXR7120

Genes: KPNIH2_RS27045, KPNIH2_RS21465, KPNIH2_RS13405, KPNIH2_RS13390, KPNIH2_RS13395, KPNIH2_RS13400, KPNIH2_RS09360, KPNIH2_RS09755, KPNIH2_RS09750, KPNIH2_RS09765, KPNIH2_RS09760, KPNIH2_RS09745, KPNIH2_RS16240, WP_002882947.1, KPNIH2_RS09510, KPNIH2_RS15205, KPNIH2_RS16450, KPNIH2_RS20260, WP_004143067.1, WP_002916291.1, WP_004151568.1, WP_004150814.1, WP_004152003.1, KPNIH2_RS11120, WP_004151035.1, WP_004151810.1, WP_004151779.1, KPNIH2_RS10075, KPNIH2_RS20030, WP_002915818.1, WP_002901243.1, 1087441.3.3300_44.peg, WP_002907739.1, KPNIH2_RS26525, KPNIH2_RS07115, WP_002901726.1, KPNIH2_RS14940, KPNIH2_RS13635, WP_002882871.1, WP_004151075.1, WP_002920257.1, KPNIH2_RS19615, KPNIH2_RS08640, KPNIH2_RS21680, WP_002901724.1, WP_002898577.1, KPNIH2_RS23960, WP_002917952.1

Subsystem: Glyoxylate and dicarboxylate metabolism